Pathway: Carbon metabolism - Actinomyces oris
KEGG pathway aos01200
Organism: Actinomyces oris (Prokaryotes > Bacteria > Actinomycetota > Actinomyces)
The steps and any description are KEGG's general ones. This genome's genes are matched to them by orthology.
Class: Pathway map

## Pentose phosphate pathway (Pentose phosphate cycle) (module M00004, complete in this genome)
1. beta-D-Glucose 6-phosphate => D-Glucono-1,5-lactone 6-phosphate. beta-D-Glucose 6-phosphate + NADP+ <=> D-Glucono-1,5-lactone 6-phosphate + NADPH + H+ (R02736, EC 1.1.1.363, 1.1.1.49). Catalysed by glucose-6-phosphate 1-dehydrogenase: AXE84_11180. Alternatively: beta-D-Glucose 6-phosphate + NAD+ <=> D-Glucono-1,5-lactone 6-phosphate + NADH + H+ (R10907, EC 1.1.1.363). Catalysed by glucose-6-phosphate 1-dehydrogenase: AXE84_11180.
2. D-Glucono-1,5-lactone 6-phosphate => 6-Phospho-D-gluconate. D-Glucono-1,5-lactone 6-phosphate + H2O <=> 6-Phospho-D-gluconate (R02035, EC 3.1.1.31). Catalysed by 6-phosphogluconolactonase: AXE84_11190.
3. 6-Phospho-D-gluconate => D-Ribulose 5-phosphate. 6-Phospho-D-gluconate + NADP+ <=> D-Ribulose 5-phosphate + CO2 + NADPH + H+ (R01528, EC 1.1.1.44). Catalysed by 6-phosphogluconate dehydrogenase: AXE84_11175. Alternatively: 6-Phospho-D-gluconate + NAD+ <=> D-Ribulose 5-phosphate + CO2 + NADH + H+ (R10221, EC 1.1.1.343). Catalysed by 6-phosphogluconate dehydrogenase: AXE84_11175.
4. D-Ribulose 5-phosphate <=> D-Xylulose 5-phosphate (R01529, EC 5.1.3.1). Catalysed by ribulose-phosphate 3-epimerase: AXE84_10950.
5. From the product of step 3: D-Ribulose 5-phosphate <=> D-Ribose 5-phosphate. D-Ribose 5-phosphate <=> D-Ribulose 5-phosphate (R01056, EC 5.3.1.6). Catalysed by ribose 5-phosphate isomerase B: AXE84_06950, AXE84_06960, AXE84_08835.
6. D-Ribose 5-phosphate + D-Xylulose 5-phosphate <=> Sedoheptulose 7-phosphate + D-Glyceraldehyde 3-phosphate. Sedoheptulose 7-phosphate + D-Glyceraldehyde 3-phosphate <=> D-Ribose 5-phosphate + D-Xylulose 5-phosphate (R01641, EC 2.2.1.1). Catalysed by transketolase: AXE84_02400.
7. Sedoheptulose 7-phosphate + D-Glyceraldehyde 3-phosphate <=> D-Erythrose 4-phosphate + D-Fructose 6-phosphate (R08575, EC 2.2.1.2). Catalysed by transaldolase: AXE84_01670.
8. D-Erythrose 4-phosphate + D-Xylulose 5-phosphate <=> D-Fructose 6-phosphate + D-Glyceraldehyde 3-phosphate. D-Fructose 6-phosphate + D-Glyceraldehyde 3-phosphate <=> D-Erythrose 4-phosphate + D-Xylulose 5-phosphate (R01067, EC 2.2.1.1). Catalysed by transketolase: AXE84_02400.
9. D-Fructose 6-phosphate <=> alpha-D-Glucose 6-phosphate. alpha-D-Glucose 6-phosphate <=> D-Fructose 6-phosphate (R13199, EC 5.3.1.9). Catalysed by glucose-6-phosphate isomerase: AXE84_11225.
10. alpha-D-Glucose 6-phosphate <=> beta-D-Glucose 6-phosphate (R02739, EC 5.3.1.9). Catalysed by glucose-6-phosphate isomerase: AXE84_11225.

## Glycolysis (Embden-Meyerhof pathway), glucose => pyruvate (module M00001, complete in this genome)
1. alpha-D-Glucose => alpha-D-Glucose 6-phosphate. ATP + alpha-D-Glucose <=> ADP + alpha-D-Glucose 6-phosphate (R01786, EC 2.7.1.2). Catalysed by glucokinase: AXE84_00015, AXE84_00645, AXE84_05260. Alternatively: Polyphosphate + alpha-D-Glucose <=> Polyphosphate + alpha-D-Glucose 6-phosphate (R02189, EC 2.7.1.63). Catalysed by polyphosphate glucokinase: AXE84_01990, AXE84_06250.
2. alpha-D-Glucose 6-phosphate <=> D-Fructose 6-phosphate. Reaction R13199 (AXE84_11225), as in step 9 of module M00004.
3. D-Fructose 6-phosphate => D-Fructose 1,6-bisphosphate. ATP + D-Fructose 6-phosphate <=> ADP + D-Fructose 1,6-bisphosphate (R00756, EC 2.7.1.11). Catalysed by 6-phosphofructokinase 1: AXE84_08455; ATP-dependent phosphofructokinase / diphosphate-dependent phosphofructokinase: AXE84_11085.
4. D-Fructose 1,6-bisphosphate <=> Glycerone phosphate + D-Glyceraldehyde 3-phosphate (R01068, EC 4.1.2.13). Catalysed by fructose-bisphosphate aldolase, class II: AXE84_03280.
5. Glycerone phosphate <=> D-Glyceraldehyde 3-phosphate. D-Glyceraldehyde 3-phosphate <=> Glycerone phosphate (R01015, EC 5.3.1.1). Catalysed by triosephosphate isomerase (TIM): AXE84_11275.
6. D-Glyceraldehyde 3-phosphate <=> 3-Phospho-D-glyceroyl phosphate. D-Glyceraldehyde 3-phosphate + Orthophosphate + NAD+ <=> 3-Phospho-D-glyceroyl phosphate + NADH + H+ (R01061, EC 1.2.1.12). Catalysed by glyceraldehyde 3-phosphate dehydrogenase (phosphorylating): AXE84_00325, AXE84_11285.
7. 3-Phospho-D-glyceroyl phosphate <=> 3-Phospho-D-glycerate. ATP + 3-Phospho-D-glycerate <=> ADP + 3-Phospho-D-glyceroyl phosphate (R01512, EC 2.7.2.3). Catalysed by phosphoglycerate kinase: pgk (AXE84_11280).
8. 3-Phospho-D-glycerate <=> 2-Phospho-D-glycerate. 2-Phospho-D-glycerate <=> 3-Phospho-D-glycerate (R01518, EC 5.4.2.11). Catalysed by 2,3-bisphosphoglycerate-dependent phosphoglycerate mutase: gpmA (AXE84_03535).
9. 2-Phospho-D-glycerate <=> Phosphoenolpyruvate. 2-Phospho-D-glycerate <=> Phosphoenolpyruvate + H2O (R00658, EC 4.2.1.11). Catalysed by enolase 1/2/3: eno (AXE84_06535).
10. Phosphoenolpyruvate => Pyruvate. ATP + Pyruvate <=> ADP + Phosphoenolpyruvate (R00200, EC 2.7.1.40). Catalysed by pyruvate kinase: AXE84_11420.

## Citrate cycle, second carbon oxidation, 2-oxoglutarate => oxaloacetate (module M00011, complete in this genome)
1. 2-Oxoglutarate + Enzyme N6-(lipoyl)lysine => [Dihydrolipoyllysine-residue succinyltransferase] S-succinyldihydrolipoyllysine. 2-Oxoglutarate + Thiamin diphosphate <=> 3-Carboxy-1-hydroxypropyl-ThPP + CO2 (R00621, EC 1.2.4.2). Catalysed by multifunctional 2-oxoglutarate metabolism enzyme: kgd (AXE84_08290). Then: 3-Carboxy-1-hydroxypropyl-ThPP + Enzyme N6-(lipoyl)lysine <=> [Dihydrolipoyllysine-residue succinyltransferase] S-succinyldihydrolipoyllysine + Thiamin diphosphate (R03316, EC 1.2.4.2). Catalysed by multifunctional 2-oxoglutarate metabolism enzyme: kgd. Alternatively: 2-Oxoglutarate + Enzyme N6-(lipoyl)lysine <=> [Dihydrolipoyllysine-residue succinyltransferase] S-succinyldihydrolipoyllysine + CO2 (R01700, EC 1.2.4.2). Catalysed by multifunctional 2-oxoglutarate metabolism enzyme: kgd.
2. [Dihydrolipoyllysine-residue succinyltransferase] S-succinyldihydrolipoyllysine => Succinyl-CoA + Enzyme N6-(dihydrolipoyl)lysine. Succinyl-CoA + Enzyme N6-(dihydrolipoyl)lysine <=> CoA + [Dihydrolipoyllysine-residue succinyltransferase] S-succinyldihydrolipoyllysine (R02570, EC 2.3.1.61). Catalysed by multifunctional 2-oxoglutarate metabolism enzyme: kgd.
3. Enzyme N6-(dihydrolipoyl)lysine => Enzyme N6-(lipoyl)lysine. Enzyme N6-(dihydrolipoyl)lysine + NAD+ <=> Enzyme N6-(lipoyl)lysine + NADH + H+ (R07618, EC 1.8.1.4). Catalysed by dihydrolipoyl dehydrogenase: AXE84_10455.
4. Succinyl-CoA <=> Succinate. ATP + Succinate + CoA <=> ADP + Orthophosphate + Succinyl-CoA (R00405, EC 6.2.1.5). Catalysed by succinyl-CoA synthetase alpha subunit: AXE84_08465; succinyl-CoA synthetase beta subunit: AXE84_08460.
5. Succinate <=> Fumarate. Quinone + Succinate <=> Hydroquinone + Fumarate (R02164, EC 1.3.5.1). Catalysed by succinate dehydrogenase flavoprotein subunit: sdhA (AXE84_01890), sdhA (AXE84_07215); succinate dehydrogenase iron-sulfur subunit: AXE84_01885, AXE84_07210; succinate dehydrogenase cytochrome b subunit: AXE84_01895, AXE84_07220.
6. Fumarate <=> (S)-Malate. (S)-Malate <=> Fumarate + H2O (R01082, EC 4.2.1.2). Catalysed by fumarate hydratase, class II: fumC (AXE84_01050).
7. (S)-Malate <=> Oxaloacetate. (S)-Malate + NAD+ <=> Oxaloacetate + NADH + H+ (R00342, EC 1.1.1.37). Catalysed by malate dehydrogenase: AXE84_08505.

## Serine biosynthesis, glycerate-3P => serine (module M00020, complete in this genome)
1. 3-Phospho-D-glycerate => 3-Phosphonooxypyruvate. 3-Phospho-D-glycerate + NAD+ <=> 3-Phosphonooxypyruvate + NADH + H+ (R01513, EC 1.1.1.95). Catalysed by D-3-phosphoglycerate dehydrogenase / 2-oxoglutarate reductase: AXE84_05160.
2. 3-Phosphonooxypyruvate => O-Phospho-L-serine. O-Phospho-L-serine + 2-Oxoglutarate <=> 3-Phosphonooxypyruvate + L-Glutamate (R04173, EC 2.6.1.52). Catalysed by phosphoserine aminotransferase: AXE84_05155.
3. O-Phospho-L-serine => L-Serine. O-Phospho-L-serine + H2O <=> L-Serine + Orthophosphate (R00582, EC 3.1.3.3). Catalysed by phosphoserine phosphatase: AXE84_11905.

## Cysteine biosynthesis, serine => cysteine (module M00021, complete in this genome)
1. L-Serine => O-Acetyl-L-serine. L-Serine + Acetyl-CoA <=> O-Acetyl-L-serine + CoA (R00586, EC 2.3.1.30). Catalysed by serine O-acetyltransferase: AXE84_08850.
2. O-Acetyl-L-serine + Hydrogen sulfide => L-Cysteine. O-Acetyl-L-serine + Hydrogen sulfide <=> L-Cysteine + Acetate (R00897, EC 2.5.1.47). Catalysed by cysteine synthase: AXE84_08855.

## Phosphate acetyltransferase-acetate kinase pathway, acetyl-CoA => acetate (module M00579, complete in this genome)
1. Acetyl-CoA <=> Acetyl phosphate. Acetyl-CoA + Orthophosphate <=> CoA + Acetyl phosphate (R00230, EC 2.3.1.8). Catalysed by phosphate acetyltransferase: AXE84_01725.
2. Acetyl phosphate <=> Acetate. ATP + Acetate <=> ADP + Acetyl phosphate (R00315, EC 2.7.2.1). Catalysed by acetate kinase: AXE84_01730.

## Citrate cycle (TCA cycle, Krebs cycle) (module M00009, partly present)
1. Acetyl-CoA + Oxaloacetate <=> Citrate. Reaction R00351. No gene is listed for this step.
2. Citrate => Isocitrate. Citrate <=> cis-Aconitate + H2O (R01325, EC 4.2.1.3). Catalysed by aconitate hydratase: acnA (AXE84_11695). Then: Isocitrate <=> cis-Aconitate + H2O (R01900, EC 4.2.1.3). Catalysed by aconitate hydratase: acnA. Alternatively: Citrate <=> Isocitrate (R01324, EC 4.2.1.3). Catalysed by aconitate hydratase: acnA.
3. Isocitrate => 2-Oxoglutarate. Isocitrate + NADP+ <=> Oxalosuccinate + NADPH + H+ (R01899, EC 1.1.1.42). Catalysed by isocitrate dehydrogenase: AXE84_08260. Then: Oxalosuccinate <=> 2-Oxoglutarate + CO2 (R00268, EC 1.1.1.42). Catalysed by isocitrate dehydrogenase: AXE84_08260. Alternatively: Isocitrate + NADP+ <=> 2-Oxoglutarate + CO2 + NADPH + H+ (R00267, EC 1.1.1.42). Catalysed by isocitrate dehydrogenase: AXE84_08260.
4. 2-Oxoglutarate + Enzyme N6-(lipoyl)lysine => [Dihydrolipoyllysine-residue succinyltransferase] S-succinyldihydrolipoyllysine. Reaction R00621 (kgd), as in step 1 of module M00011. Then: Reaction R03316 (kgd), as in step 1 of module M00011. Alternatively: Reaction R01700 (kgd), as in step 1 of module M00011.
5. [Dihydrolipoyllysine-residue succinyltransferase] S-succinyldihydrolipoyllysine => Succinyl-CoA + Enzyme N6-(dihydrolipoyl)lysine. Reaction R02570 (kgd), as in step 2 of module M00011.
6. Enzyme N6-(dihydrolipoyl)lysine => Enzyme N6-(lipoyl)lysine. Reaction R07618 (AXE84_10455), as in step 3 of module M00011.
7. Succinyl-CoA <=> Succinate. Reaction R00405 (AXE84_08465, AXE84_08460), as in step 4 of module M00011.
8. Succinate <=> Fumarate. Reaction R02164 (sdhA, AXE84_01885, AXE84_07210, AXE84_01895, AXE84_07220), as in step 5 of module M00011.
9. Fumarate <=> (S)-Malate. Reaction R01082 (fumC), as in step 6 of module M00011.
10. (S)-Malate <=> Oxaloacetate. Reaction R00342 (AXE84_08505), as in step 7 of module M00011.

## Glycine cleavage system (module M00621, partly present)
1. Glycine + Lipoylprotein <=> [Protein]-S8-aminomethyldihydrolipoyllysine + CO2 (R03425, EC 1.4.4.2). Catalysed by glycine cleavage system P protein (glycine dehydrogenase): AXE84_00340.
2. [Protein]-S8-aminomethyldihydrolipoyllysine + Tetrahydrofolate => Dihydrolipoylprotein + 5,10-Methylenetetrahydrofolate + Ammonia. Reaction R04125. No gene is listed for this step.
3. Dihydrolipoylprotein => Lipoylprotein. Dihydrolipoylprotein + NAD+ <=> Lipoylprotein + NADH + H+ (R03815, EC 1.8.1.4). Catalysed by dihydrolipoyl dehydrogenase: AXE84_10455.
4. From the substrate of step 2: Glycine + Tetrahydrofolate => Ammonia + 5,10-Methylenetetrahydrofolate. Glycine + Tetrahydrofolate + NAD+ <=> 5,10-Methylenetetrahydrofolate + Ammonia + CO2 + NADH + H+ (R01221, EC 1.4.1.27). Catalysed by glycine cleavage system P protein (glycine dehydrogenase): AXE84_00340; dihydrolipoyl dehydrogenase: AXE84_10455; glycine cleavage system H protein: AXE84_00350.

## Further reactions
Acetyl-CoA => Malonyl-CoA. ATP + Acetyl-CoA + HCO3- <=> ADP + Orthophosphate + Malonyl-CoA (R00742, EC 6.4.1.2). Catalysed by acetyl-CoA/propionyl-CoA/long-chain acyl-CoA carboxylase, biotin carboxylase, biotin carboxyl carrier protein: AXE84_10955.
Propanoyl-CoA => (S)-Methylmalonyl-CoA. ATP + Propanoyl-CoA + HCO3- <=> ADP + Orthophosphate + (S)-Methylmalonyl-CoA (R01859, EC 6.4.1.3). Catalysed by propionyl-CoA carboxylase beta subunit: AXE84_10960; acetyl-CoA/propionyl-CoA/long-chain acyl-CoA carboxylase, biotin carboxylase, biotin carboxyl carrier protein: AXE84_10955.
D-Erythrose 4-phosphate + Glycerone phosphate => Sedoheptulose 1,7-bisphosphate. Sedoheptulose 1,7-bisphosphate <=> Glycerone phosphate + D-Erythrose 4-phosphate (R01829, EC 4.1.2.13). Catalysed by fructose-bisphosphate aldolase, class II: AXE84_03280.
Pyruvate => Phosphoenolpyruvate. ATP + Pyruvate + Orthophosphate <=> AMP + Phosphoenolpyruvate + Diphosphate (R00206, EC 2.7.9.1). Catalysed by pyruvate, orthophosphate dikinase: AXE84_06910.
Hydrogen peroxide => Oxygen. 2 Hydrogen peroxide <=> Oxygen + 2 H2O (R00009, EC 1.11.1.6). Catalysed by catalase: AXE84_05590.
Glycine => L-Serine. 5,10-Methylenetetrahydrofolate + Glycine + H2O <=> Tetrahydrofolate + L-Serine (R00945, EC 2.1.2.1). Catalysed by glycine hydroxymethyltransferase: AXE84_01315.
(S)-Malate <=> Pyruvate. (S)-Malate + NAD+ <=> Pyruvate + CO2 + NADH + H+ (R00214, EC 1.1.1.38). Catalysed by malate dehydrogenase (oxaloacetate-decarboxylating): AXE84_00935.
Formate + Tetrahydrofolate => 10-Formyltetrahydrofolate. Tetrahydrofolate + Formate + ATP <=> ADP + Orthophosphate + 10-Formyltetrahydrofolate (R00943, EC 6.3.4.3). Catalysed by formate--tetrahydrofolate ligase: AXE84_00360.
10-Formyltetrahydrofolate => 5,10-Methenyltetrahydrofolate. 5,10-Methenyltetrahydrofolate + H2O <=> 10-Formyltetrahydrofolate + H+ (R01655, EC 3.5.4.9). Catalysed by methylenetetrahydrofolate dehydrogenase (NADP+) / methenyltetrahydrofolate cyclohydrolase: AXE84_01310.
5,10-Methenyltetrahydrofolate => 5,10-Methylenetetrahydrofolate. 5,10-Methylenetetrahydrofolate + NADP+ <=> 5,10-Methenyltetrahydrofolate + NADPH (R01220, EC 1.5.1.5). Catalysed by methylenetetrahydrofolate dehydrogenase (NADP+) / methenyltetrahydrofolate cyclohydrolase: AXE84_01310.
5,10-Methylenetetrahydrofolate => 5-Methyltetrahydrofolate. 5-Methyltetrahydrofolate + NAD+ <=> 5,10-Methylenetetrahydrofolate + NADH + H+ (R07168, EC 1.5.1.54). Catalysed by methylenetetrahydrofolate reductase (NADH): AXE84_09700.
3-Oxopropanoate => Acetyl-CoA. 3-Oxopropanoate + CoA + NAD+ <=> Acetyl-CoA + CO2 + NADH + H+ (R00705, EC 1.2.1.18, 1.2.1.27). Catalysed by malonate-semialdehyde dehydrogenase (acetylating) / methylmalonate-semialdehyde dehydrogenase: AXE84_01640.
3-Oxopropanoate => Acetyl-CoA. 3-Oxopropanoate + CoA + NADP+ <=> Acetyl-CoA + CO2 + NADPH + H+ (R00706, EC 1.2.1.18). Catalysed by malonate-semialdehyde dehydrogenase (acetylating) / methylmalonate-semialdehyde dehydrogenase: AXE84_01640.
D-Ribose 5-phosphate <=> 5-Phospho-alpha-D-ribose 1-diphosphate. ATP + D-Ribose 5-phosphate <=> AMP + 5-Phospho-alpha-D-ribose 1-diphosphate (R01049, EC 2.7.6.1). Catalysed by ribose-phosphate pyrophosphokinase: AXE84_06490.
2-Oxoglutarate <=> L-Glutamate. L-Glutamate + NADP+ + H2O <=> 2-Oxoglutarate + Ammonia + NADPH + H+ (R00248, EC 1.4.1.3). Catalysed by glutamate dehydrogenase (NAD(P)+): AXE84_02555.
(Z)-But-2-ene-1,2,3-tricarboxylate <=> (2S,3R)-3-Hydroxybutane-1,2,3-tricarboxylate. (2S,3R)-3-Hydroxybutane-1,2,3-tricarboxylate <=> (Z)-But-2-ene-1,2,3-tricarboxylate + H2O (R04425, EC 4.2.1.99). Catalysed by aconitate hydratase A / 2-methylisocitrate dehydratase: acnA.
Pyruvate => Acetyl-CoA. Pyruvate + CoA + NAD+ <=> Acetyl-CoA + CO2 + NADH + H+ (R00209, EC 1.2.1.104). Catalysed by pyruvate dehydrogenase E1 component: AXE84_10290; dihydrolipoyl dehydrogenase: AXE84_10455; pyruvate dehydrogenase E2 component (dihydrolipoyllysine-residue acetyltransferase): AXE84_10450.
2-Oxoglutarate => Succinyl-CoA. 2-Oxoglutarate + CoA + NAD+ <=> Succinyl-CoA + CO2 + NADH + H+ (R08549, EC 1.2.1.105). Catalysed by dihydrolipoyl dehydrogenase: AXE84_10455; multifunctional 2-oxoglutarate metabolism enzyme: kgd.
alpha-D-Glucose 6-phosphate <=> beta-D-Fructose 6-phosphate (R02740, EC 5.3.1.9). Catalysed by glucose-6-phosphate isomerase: AXE84_11225.
L-Serine => Ammonia + Pyruvate. L-Serine <=> Pyruvate + Ammonia (R00220, EC 4.3.1.17, 4.3.1.19). Catalysed by L-serine dehydratase: AXE84_04815; threonine dehydratase: AXE84_06650, AXE84_06785.
Ammonia => Carbamoyl phosphate. ATP + Ammonia + HCO3- <=> ADP + Carbamoyl phosphate + H2O (R00150, EC 2.7.2.2). Catalysed by carbamate kinase: AXE84_10920.

## Modules complete in this genome
Serine biosynthesis, glycerate-3P => serine (M00020)
Cysteine biosynthesis, serine => cysteine (M00021)
Citrate cycle, second carbon oxidation, 2-oxoglutarate => oxaloacetate (M00011)
Glycolysis, core module involving three-carbon compounds (M00002)
Pentose phosphate pathway (Pentose phosphate cycle) (M00004)
PRPP biosynthesis, ribose-5P => PRPP (M00005)
Pentose phosphate pathway, oxidative phase, glucose-6P => ribulose-5P (M00006)
Glycolysis (Embden-Meyerhof pathway), glucose => pyruvate (M00001)
Pentose phosphate pathway, non-oxidative phase, fructose-6P => ribose-5P (M00007)
Phosphate acetyltransferase-acetate kinase pathway, acetyl-CoA => acetate (M00579)
Pyruvate oxidation, pyruvate => acetyl-CoA (M00307)
